Penicillin and cephalosporin biosynthesis - Burkholderia pseudomallei TSV202
KEGG pathway but00311
Organism: Burkholderia pseudomallei TSV202 (Prokaryotes > Bacteria > Betaproteobacteria > Burkholderia)
Genes are placed on KEGG's reference pathway by orthology. The organism may not use every step.
Class: Metabolism > Biosynthesis of other secondary metabolites

Penicillins (Penams) and cephalosporins (cephems) are beta-lactam antibiotics containing 6-aminopenicillanate (6-APA) and 7-aminocephalosporanate (7-ACA) nuclei, respectively. 6-APA and 7-ACA are key intermediates for a variety of semisynthetic penicillin and cephalosporin derivatives. Penicillins are produced only by fungi, while cephalosporins (including cephamycins) are produced by fungi and bacteria. Both antibiotics are synthesized from L-2-aminoadipate, L-cysteine and L-valine through a common pathway. It starts with the condensation of these three amino acids by the non-ribosomal peptide synthetase to form the tripeptide delta-(L-2-aminoadipyl)-L-cysteinyl-D-valine (ACV). The linear ACV tripeptide is then converted to bicyclic isopenicillin N by isopenicillin N synthase, in which the beta-lactam ring is formed. Isopenicillin N is the branch point of penicillin and cephalosporin pathways.

Reactions
Isopenicillin N <=> Penicillin N (R04147, EC 5.1.1.17). Catalysed by isopenicillin-N epimerase: X994_3738.
Penicillin => 6-Aminopenicillanate. Penicillin + H2O <=> Carboxylate + 6-Aminopenicillanate (R02170, EC 3.5.1.11). Catalysed by penicillin G amidase: X994_872, X994_4478, X994_1984.
Penicillin => Penicilloic acid. Penicillin + H2O <=> Penicilloic acid (R06363, EC 3.5.2.6). Catalysed by beta-lactamase class A: bla (X994_6176).
